105219.63 (emmamglass/ProbioticsAndWomensHealth): One carbon pool by folate
Organism: Ralstonia mannitolilytica
14 reactions and 12 genes.
The model file names no subsystems; reactions are grouped by the subsystem or pathway that their identifiers have in BiGG, VMH, KEGG or MetaCyc, so a group may be only a fragment of its pathway.
The model names genes by KEGG entries, such as rmn:TK49_03180. These are probably homologs, not this organism's own genes.

1. 10-Formyltetrahydrofolate:L-methionyl-tRNA N-formyltransferase (rxn30128_c), EC 2.1.2.9
   10-Formyltetrahydrofolate + L-Methionyl-tRNA ⇌ N-Formylmethionyl-tRNA + H+ + Tetrahydrofolate  (cytosol)
   Genes: rmn:TK49_03180 or thep:DYI95_004580 or rmn:TK49_10750 or tmr:Tmar_0918

2. 5,6,7,8-Tetrahydrofolate:Nadp+ Oxidoreductase (rxn12649_c), EC 1.5.1.3
   Folate + 2 NADPH + 2 H+ ⇌ Tetrahydrofolate + 2 NADP  (cytosol)
   Genes: this:HZT40_08735 or rmn:TK49_09000

3. 5,6,7,8-tetrahydrofolate:NADP+ oxidoreductase (rxn30104_c), EC 1.5.1.3
   NADP + Tetrahydrofolate ⇌ NADPH + H+ + Dihydrofolate  (cytosol)
   Genes: this:HZT40_08735 or rmn:TK49_09000

4. Dihydrofolate:NAD+ oxidoreductase (rxn01601_c), EC 1.5.1.3
   Dihydrofolate + NAD ⇌ NADH + H+ + Folate  (cytosol)
   Genes: this:HZT40_08735 or rmn:TK49_09000

5. 5,6,7,8-Tetrahydrofolate:NAD+ oxidoreductase (rxn14120_c), EC 1.5.1.3
   2 NAD + Tetrahydrofolate ⇌ 2 NADH + 2 H+ + Folate  (cytosol)
   Genes: this:HZT40_08735 or rmn:TK49_09000

6. Dihydrofolate:NADP+ oxidoreductase (rxn01602_c), EC 1.5.1.3
   NADP + Dihydrofolate ⇌ NADPH + H+ + Folate  (cytosol)
   Genes: this:HZT40_08735 or rmn:TK49_09000

7. 5,6,7,8-Tetrahydrofolate:NAD+ oxidoreductase (rxn32434_c), EC 1.5.1.3
   NADH + H+ + Dihydrofolate ⇌ NAD + Tetrahydrofolate  (cytosol)
   Genes: this:HZT40_08735 or rmn:TK49_09000

8. N2-Formyl-N1-(5-phospho-D-ribosyl)glycinamide formyltransferase (rxn35343_c), EC 2.1.2.2
   2 H+ + Tetrahydrofolate + N-Formyl-GAR ⇌ 5-10-Methenyltetrahydrofolate + GAR + H2O  (cytosol)
   Genes: rmn:TK49_15565

9. Methenyltetrahydrofolate Cyclohydrolase (rxn35246_c), EC 3.5.4.9
   H+ + 10-Formyltetrahydrofolate ⇌ H2O + 5-10-Methenyltetrahydrofolate  (cytosol)
   Genes: rmn:TK49_12385

10. Methylenetetrahydrofolate Dehydrogenase (Nadp+) (rxn32777_c), EC 1.5.1.5
   NADPH + 5-10-Methenyltetrahydrofolate ⇌ NADP + 5-10-Methylenetetrahydrofolate  (cytosol)
   Genes: rmn:TK49_12385

11. 5-Methyltetrahydrofolate:Nad+ Oxidoreductase (rxn35346_c), EC 1.5.1.20
   NADH + H+ + 5-10-Methylenetetrahydrofolate ⇌ NAD + 5-Methyltetrahydrofolate  (cytosol)
   Genes: rmn:TK49_03070

12. 5,10-methylenetetrahydrofolate reductase (FADH)-(NADP) (rxn31870_c), EC 1.5.1.20
   NADPH + H+ + 5-10-Methylenetetrahydrofolate ⇌ NADP + 5-Methyltetrahydrofolate  (cytosol)
   Genes: rmn:TK49_03070

13. 5-Formyltetrahydrofolate Cyclo-Ligase (rxn32228_c), EC 6.3.3.2
   5-Formyltetrahydrofolate + ATP → ADP + Phosphate + 5-10-Methenyltetrahydrofolate  (cytosol)
   Genes: rmn:TK49_03085

14. RXN-6321 (rxn24149_c), EC 2.1.2.10
   H+ + 5-Formyltetrahydrofolate → H2O + 5-10-Methenyltetrahydrofolate  (cytosol)
   Genes: rmn:TK49_02190 or nmv:NITMOv2_0944

Genes: this:HZT40_08735, rmn:TK49_09000, rmn:TK49_03180, thep:DYI95_004580, rmn:TK49_10750, tmr:Tmar_0918, rmn:TK49_15565, rmn:TK49_03085, rmn:TK49_12385, rmn:TK49_02190, nmv:NITMOv2_0944, rmn:TK49_03070